Phospholipid Biosynthesis CL(15:0cycw5/15:0cycw5/14:0/16:0) (SMP0001075, PW001059)

Organism: Escherichia coli
Category: Metabolite Pathway / Metabolic

Reactions
1. Dihydroxyacetone phosphate + Hydrogen Ion + NADPH => NADP + Glycerol 3-phosphate; catalyst: glycerol-3-phosphate dehydrogenase (aerobic) (gpsA); EC 1.1.1.94
2. Acyl carrier protein (acpP) + Glycerol 3-phosphate => Acyl carrier protein (acpP) + LPA(18:1(9Z)/0:0); catalyst: Glycerol-3-phosphate acyltransferase (plsB)
3. LPA(18:1(9Z)/0:0) + Stearoyl-CoA => Coenzyme A + DG(19:1(9Z)/18:1(9Z)/0:0); catalyst: 1-acyl-sn-glycerol-3-phosphate acyltransferase (plsC)
4. Acyl carrier protein (acpP) + LPA(18:1(9Z)/0:0) => Acyl carrier protein (acpP) + DG(19:1(9Z)/18:1(9Z)/0:0); catalyst: 1-acyl-sn-glycerol-3-phosphate acyltransferase (plsC)
5. Octadecenoyl-CoA (N-C18:1CoA) + Glycerol 3-phosphate => Coenzyme A + LPA(18:1(9Z)/0:0); catalyst: Glycerol-3-phosphate acyltransferase (plsB)
6. CDP-DG(19:1(9Z)/18:1(9Z)) + Glycerol 3-phosphate => Cytidine monophosphate + Hydrogen Ion + PGP(18:1(9Z)/18:1(9Z)); catalyst: CDP-diacylglycerol--glycerol-3-phosphate 3-phosphatidyltransferase (pgsA)
7. Hydrogen Ion + PS(15:0cyclo/14:0(3-OH)) => PE(15:0cyclo/14:0(3-OH)) + Carbon dioxide; catalyst: Phosphatidylserine decarboxylase proenzyme (psd)
8. PG(15:0/16:1) + PE(15:0cyclo/14:0(3-OH)) => Ethanolamine + CL(15:0cyclo/15:0cyclo/14:0/16:0); catalyst: cardiolipin synthase c (clsC)
9. Cytidine triphosphate + Hydrogen Ion + 2 DG(15:0cyclo/15:0cyclo/0:0) => 2 CDP-DG(15:0cyclo/15:0cyclo) + Pyrophosphate; catalyst: Phosphatidate cytidylyltransferase (cdsA); EC 2.7.7.41
10. CDP-DG(19:1(9Z)/18:1(9Z)) + L-Serine => Cytidine monophosphate + Hydrogen Ion + PS(19:iso/18:1(9Z)); catalyst: CDP-diacylglycerol--serine O-phosphatidyltransferase (pssA)
11. PGP(16:1(9Z)/16:1(9Z)) + Water => PG(16:1(9Z)/16:1(9Z)) + Phosphate; catalyst: phosphatidylglycerophosphatase (pgpB, pgpA)

Linked pathways
glycolysis and pyruvate dehydrogenase (SMP00807)

Proteins
1-acyl-sn-glycerol-3-phosphate acyltransferase (plsC, P26647); Glycerol-3-phosphate dehydrogenase [NAD(P)+] (gpsA, P0A6S7); Phosphatidylglycerophosphatase A (pgpA, P18200); CDP-diacylglycerol--serine O-phosphatidyltransferase (pssA, P23830); Acyl carrier protein (acpP, P0A6A8); Glycerol-3-phosphate acyltransferase (plsB, P0A7A7); CDP-diacylglycerol--glycerol-3-phosphate 3-phosphatidyltransferase (pgsA, P0ABF8); cardiolipin synthase c (clsC, P75919); Phosphatidate cytidylyltransferase (cdsA, P0ABG1); Phosphatidylserine decarboxylase proenzyme (psd, P0A8K1); Phosphatidylglycerophosphatase B (pgpB, P0A924)

Metabolites
CDP-DG(15:0cyclo/15:0cyclo); CDP-DG(19:1(9Z)/18:1(9Z)); CL(15:0cyclo/15:0cyclo/14:0/16:0); Carbon dioxide; Coenzyme A; Cytidine monophosphate; Cytidine triphosphate; DG(15:0cyclo/15:0cyclo/0:0); DG(19:1(9Z)/18:1(9Z)/0:0); Dihydroxyacetone phosphate; Ethanolamine; Glycerol 3-phosphate; Hydrogen Ion; L-Serine; LPA(18:1(9Z)/0:0); NADP; NADPH; Octadecenoyl-CoA (N-C18:1CoA); PE(15:0cyclo/14:0(3-OH)); PG(15:0/16:1); PG(16:1(9Z)/16:1(9Z)); PGP(16:1(9Z)/16:1(9Z)); PGP(18:1(9Z)/18:1(9Z)); PS(15:0cyclo/14:0(3-OH)); PS(19:iso/18:1(9Z)); Phosphate; Pyrophosphate; Stearoyl-CoA; Water

Description
Phospholipids are membrane components in E. coli. The major phospholipids of E. coli are phosphatidylethanolamine, phosphatidylglycerol, and cardiolipin. All phospholipids contain sn-glycerol-3-phosphate esterified with fatty acids at the sn-1 and sn-2 positions. The reaction starts from a glycerone phosphate (dihydroxyacetone phosphate) produced in glycolysis. The glycerone phosphate is transformed into an sn-glycerol 3-phosphate (glycerol 3 phosphate) by NADPH-driven glycerol-3-phosphate dehydrogenase. sn-Glycerol 3-phosphate is transformed to a 1-acyl-sn-glycerol 3-phosphate (lysophosphatidic acid). This can be achieved by an sn-glycerol-3-phosphate acyltransferase that interacts either with a long-chain acyl-CoA or with an acyl-[acp]. The 1-acyl-sn-glycerol 3-phosphate is transformed into a 1,2-diacyl-sn-glycerol 3-phosphate (phosphatidic acid) through a 1-acylglycerol-3-phosphate O-acyltransferase. This compound is then converted into a CPD-diacylglycerol through a CTP phosphatidate cytididyltransferase. CPD-diacylglycerol can be transformed either into an L-1-phosphatidylserine or an L-1-phosphatidylglycerol-phosphate through a phosphatidylserine synthase or a phosphatidylglycerophosphate synthase, respectively. The L-1-phosphatidylserine transforms into L-1-phosphatidylethanolamine through a phosphatidylserine decarboxylase. On the other hand, L-1-phosphatidylglycerol-phosphate gets transformed into an L-1-phosphatidyl-glycerol through a phosphatidylglycerophosphatase. These 2 products combine to produce a cardiolipin and an ethanolamine. The L-1 phosphatidyl-glycerol can also interact with cardiolipin synthase resulting in a glycerol and a cardiolipin.

References
PMID 26443744, PMID 8041620, PMID 9278503, PMID 16738553, PMID 10074094, PMID 6251087, PMID 6997313, PMID 1557036, PMID 2995358, PMID 2002065, PMID 9205837, PMID 3042771, PMID 7610040, PMID 3003065, PMID 8195097, PMID 9097040, PMID 2846511, PMID 8940025